E_rectale (behzadk/ParaGEM): Arginine and proline metabolism
Organism: an organism or community that the file does not name
21 reactions and 18 genes.
The model file names no subsystems; reactions are grouped by the subsystem or pathway that their identifiers have in BiGG, VMH, KEGG or MetaCyc, so a group may be only a fragment of its pathway.

1. Acetylornithine transaminase, EC 2.6.1.11
   N2-Acetyl-L-ornithine + 2-Oxoglutarate <=> N-Acetyl-L-glutamate 5-semialdehyde + L-Glutamate  (cytosol)
   Genes: CBK90306_1 or CBK91951_1

2. N-acetyl-g-glutamyl-phosphate reductase, EC 1.2.1.38
   N-Acetyl-L-glutamate 5-semialdehyde + NADP+ + Phosphate <=> N-Acetyl-L-glutamyl 5-phosphate + H+ + NADPH  (cytosol)
   Genes: CBK90303_1

3. N-acetylornithine deacetylase
   N-Acetyl-L-glutamate 5-semialdehyde + H2O => Acetate + L-Glutamate 5-semialdehyde  (cytosol)

4. L-glutamate 5-semialdehyde dehydratase (spontaneous)
   L-Glutamate 5-semialdehyde => 1-Pyrroline-5-carboxylate + H+ + H2O  (cytosol)
   Genes: none (spontaneous)

5. Pyrroline-5-carboxylate reductase, EC 1.5.1.2
   1-Pyrroline-5-carboxylate + 2 H+ + NADPH => NADP+ + L-Proline  (cytosol)
   Genes: CBK91255_1

6. Pyrroline-5-carboxylate reductase(nadh), EC 1.5.99.8
   1-Pyrroline-5-carboxylate + 2 H+ + NADH => NAD+ + L-Proline  (cytosol)
   Genes: CBK91255_1

7. N-acetylglutamate synthase, EC 2.3.1.1
   Acetyl-CoA + L-Glutamate => N-Acetyl-L-glutamate + CoA + H+  (cytosol)
   Genes: CBK91254_1

8. Acetylglutamate kinase, EC 2.7.2.8
   N-Acetyl-L-glutamate + ATP => N-Acetyl-L-glutamyl 5-phosphate + ADP  (cytosol)
   Genes: CBK90305_1

9. Glutamate 5-kinase, EC 2.7.2.11
   ATP + L-Glutamate => ADP + L-Glutamate 5-phosphate  (cytosol)
   Genes: CBK90337_1

10. Glutamate-5-semialdehyde dehydrogenase, EC 1.2.1.41
   L-Glutamate 5-phosphate + H+ + NADPH => L-Glutamate 5-semialdehyde + NADP+ + Phosphate  (cytosol)
   Genes: CBK90340_1

11. Adenosylmethionine decarboxylase, EC 4.1.1.50
   S-Adenosyl-L-methionine + H+ => S-Adenosylmethioninamine + CO2  (cytosol)

12. Spermidine synthase, EC 2.5.1.16
   S-Adenosylmethioninamine + Putrescine => 5-Methylthioadenosine + H+ + Spermidine  (cytosol)
   Genes: CBK89693_1

13. Methylthioadenosine nucleosidase, EC 3.2.2.9
   5-Methylthioadenosine + H2O => 5-Methylthio-D-ribose + Adenine  (cytosol)
   Genes: CBK91519_1

14. Carbamoyl-phosphate synthase (glutamine-hydrolysing), EC 6.3.5.5
   2 ATP + L-Glutamine + H2O + Bicarbonate => 2 ADP + Carbamoyl phosphate + L-Glutamate + 2 H+ + Phosphate  (cytosol)
   Genes: CBK89571_1 and CBK89572_1

15. Ornithine carbamoyltransferase, EC 2.1.3.3
   Carbamoyl phosphate + Ornithine <=> L-Citrulline + H+ + Phosphate  (cytosol)
   Genes: CBK91835_1

16. Argininosuccinate synthase, EC 6.3.4.5
   L-Aspartate + ATP + L-Citrulline => AMP + N(omega)-(L-Arginino)succinate + H+ + Diphosphate  (cytosol)
   Genes: CBK90302_1 or CBK92108_1

17. Argininosuccinate lyase, EC 4.3.2.1
   N(omega)-(L-Arginino)succinate <=> L-Arginine + Fumarate  (cytosol)
   Genes: CBK90785_1

18. Arginine decarboxylase, EC 4.1.1.19
   L-Arginine + H+ => Agmatine + CO2  (cytosol)
   Genes: CBK89692_1

19. Ornithine Decarboxylase, EC 4.1.1.17
   H+ + Ornithine => CO2 + Putrescine  (cytosol)
   Genes: CBK89692_1

20. Ornithine transaminase, EC 2.6.1.13
   2-Oxoglutarate + Ornithine => L-Glutamate + L-Glutamate 5-semialdehyde  (cytosol)
   Genes: CBK90306_1

21. Succinate-semialdehyde dehydrogenase (NAD), EC 1.2.1.24
   H2O + NAD+ + Succinic semialdehyde => 2 H+ + NADH + Succinate  (cytosol)
   Genes: CBK91524_1